BIFIDOSHUNT2 in Megasphaera sp. MJR8396C
Subsystem of 2775506928_genes (wtscott31/megasphaera-mjr8396c-gem), a genome-scale metabolic model of Megasphaera sp. MJR8396C. It holds 32 reactions and 9 genes.

reaction | equation | compartment | EC | gene rule | PMID
rxn00225_c0: ATP:acetate phosphotransferase | ATP + Acetate <=> ADP + Acetylphosphate | cytosol | 2.7.2.1 | 2776382146 | -
rxn00459_c0: 2-phospho-D-glycerate hydro-lyase (phosphoenolpyruvate-forming) | 2-Phospho-D-glycerate <=> H2O + Phosphoenolpyruvate | cytosol | 4.2.1.11 | 2776381439 | -
rxn00148_c0: ATP:pyruvate 2-O-phosphotransferase | H+ + ADP + Phosphoenolpyruvate => Pyruvate + ATP | cytosol | 2.7.1.40 | 2776382082 | -
rxn00304_c0: GTP:pyruvate 2-O-phosphotransferase | H+ + Phosphoenolpyruvate + GDP => Pyruvate + GTP | cytosol | 2.7.1.40 | 2776382082 | -
rxn00411_c0: CTP:pyruvate 2-O-phosphotransferase | H+ + Phosphoenolpyruvate + CDP => Pyruvate + CTP | cytosol | 2.7.1.40 | 2776382082 | -
rxn00460_c0: UTP:pyruvate 2-O-phosphotransferase | H+ + UDP + Phosphoenolpyruvate => Pyruvate + UTP | cytosol | 2.7.1.40 | 2776382082 | -
rxn00517_c0: ITP:pyruvate 2-O-phosphotransferase | H+ + Phosphoenolpyruvate + IDP => Pyruvate + ITP | cytosol | 2.7.1.40 | 2776382082 | -
rxn00840_c0: dATP:pyruvate 2-O-phosphotransferase | H+ + Phosphoenolpyruvate + dADP => Pyruvate + dATP | cytosol | 2.7.1.40 | 2776382082 | -
rxn01354_c0: dGTP:pyruvate 2-O-phosphotransferase | H+ + Phosphoenolpyruvate + dGDP => Pyruvate + dGTP | cytosol | 2.7.1.40 | 2776382082 | -
rxn01667_c0: NTP:pyruvate O2-phosphotransferase | H+ + Phosphoenolpyruvate + NDP => Pyruvate + NTP | cytosol | 2.7.1.40 | 2776382082 | -
rxn00558_c0: D-glucose-6-phosphate aldose-ketose-isomerase | D-glucose-6-phosphate <=> D-fructose-6-phosphate | cytosol | 5.3.1.9 | 2776382056 | -
rxn00785_c0: D-Fructose 6-phosphate:D-glyceraldehyde-3-phosphate glycolaldehyde transferase | D-fructose-6-phosphate + Glyceraldehyde3-phosphate <=> D-Xylulose5-phosphate + D-Erythrose4-phosphate | cytosol | 2.2.1.1 | 2776382390 | -
rxn01116_c0: D-Ribulose-5-phosphate 3-epimerase | D-Ribulose5-phosphate <=> D-Xylulose5-phosphate | cytosol | 5.1.3.1 | 2776383164 | -
rxn01200_c0: Sedoheptulose-7-phosphate:D-glyceraldehyde-3-phosphate glycolaldehyde transferase | Glyceraldehyde3-phosphate + Sedoheptulose7-phosphate <=> ribose-5-phosphate + D-Xylulose5-phosphate | cytosol | 2.2.1.1 | 2776382390 | -
rxn00777_c0: D-ribose-5-phosphate aldose-ketose-isomerase | ribose-5-phosphate <=> D-Ribulose5-phosphate | cytosol | 5.3.1.6 | - | -
rxn15114_c0: D-ribose-5-phosphate aldose-ketose-isomerase | alpha-D-Ribose 5-phosphate <=> D-Ribulose5-phosphate | cytosol | 5.3.1.6 | - | -
rxn04443_c0: sedoheptulose-7-phosphate:D-glyceraldehyde-3-phosphate glycolaldehydetransferase | ribose-5-phosphate + Aminofructose 6-phosphate <=> Sedoheptulose7-phosphate + Iminoerythrose 4-phosphate | cytosol | 2.2.1.1 | 2776382390 | -
rxn04678_c0: D-Sedoheptulose-7-phosphate:thiamin diphosphate glycolaldehydetransferase | TPP + Sedoheptulose7-phosphate <=> ribose-5-phosphate + 2-(1,2-Dihydroxyethyl)-TPP | cytosol | 2.2.1.1 | 2776382390 | -
rxn04676_c0: D-xylulose-5-phosphate:thiamin diphosphate glycolaldehydetransferase | TPP + D-Xylulose5-phosphate <=> Glyceraldehyde3-phosphate + 2-(1,2-Dihydroxyethyl)-TPP | cytosol | 2.2.1.1 | 2776382390 | -
rxn00781_c0: D-Glyceraldehyde-3-phosphate:NAD+ oxidoreductase(phosphorylating) | Phosphate + NAD + Glyceraldehyde3-phosphate <=> H+ + NADH + 1,3-Bisphospho-D-glycerate | cytosol | 1.2.1.12 | 2776381346 | -
rxn01100_c0: ATP:3-phospho-D-glycerate 1-phosphotransferase | ATP + 3-Phosphoglycerate <=> ADP + 1,3-Bisphospho-D-glycerate | cytosol | 2.7.2.3 | 2776381349 | -
rxn01216_c0: 3-phospho-D-glycerate 1,2-phosphomutase | H+ + 1,3-Bisphospho-D-glycerate => DPG | cytosol | 5.4.2.11 | - | -
rxn01104_c0: 2,3-bisphospho-D-glycerate 2-phosphohydrolase | H2O + DPG => Phosphate + 2 H+ + 3-Phosphoglycerate | cytosol | 5.4.2.11 | - | -
rxn01106_c0: 2-Phospho-D-glycerate 2,3-phosphomutase | 2-Phospho-D-glycerate <=> 3-Phosphoglycerate | cytosol | 5.4.2.12 | 2776381347 | -
rxn15228_c0: Sedoheptulose-7-phosphate:D-glyceraldehyde-3-phosphate glycolaldehyde transferase | Glyceraldehyde3-phosphate + Sedoheptulose7-phosphate <=> D-Xylulose5-phosphate + alpha-D-Ribose 5-phosphate | cytosol | 2.2.1.1 | 2776382390 | -
rxn15271_c0: beta-D-Fructose 6-phosphate:D-glyceraldehyde-3-phosphate glycolaldehyde transferase | Glyceraldehyde3-phosphate + 6-O-phosphonato-beta-D-fructofuranose <=> D-Xylulose5-phosphate + D-Erythrose4-phosphate | cytosol | 2.2.1.1 | 2776382390 | -
rxn15630_c0: sedoheptulose-7-phosphate:D-glyceraldehyde-3-phosphate glycolaldehydetransferase | Aminofructose 6-phosphate + alpha-D-Ribose 5-phosphate <=> Sedoheptulose7-phosphate + Iminoerythrose 4-phosphate | cytosol | 2.2.1.1 | 2776382390 | -
rxn15640_c0: D-Sedoheptulose-7-phosphate:thiamin diphosphate glycolaldehydetransferase | TPP + Sedoheptulose7-phosphate <=> 2-(1,2-Dihydroxyethyl)-TPP + alpha-D-Ribose 5-phosphate | cytosol | 2.2.1.1 | 2776382390 | -
rxn02380_c0: beta-D-Glucose 6-phosphate ketol-isomerase | beta-D-Glucose 6-phosphate <=> D-fructose-6-phosphate | cytosol | 5.3.1.9 | 2776382056 | -
rxn01977_c0: alpha-D-Glucose 6-phosphate ketol-isomerase | D-glucose-6-phosphate <=> beta-D-Glucose 6-phosphate | cytosol | 5.3.1.9 | 2776382056 | -
rxn02936_c0: 3-Phospho-D-erythronate hydro-lyase | 3-Phospho-D-erythronate <=> H2O + Phosphoenol-4-deoxy-3-tetrulosonate | cytosol | 4.2.1.11 | 2776381439 | -
rxn15364_c0: alpha-D-Glucose 6-phosphate ketol-isomerase | 6-O-phosphonato-alpha-D-glucopyranose <=> 6-O-phosphonato-beta-D-fructofuranose | cytosol | 5.3.1.9 | 2776382056 | -